Vitamins and Cofactor Biosynthesis in Veillonella montpellierensis DSM 17217
Subsystem of EMBL GEMs Veillonella montpellierensis DSM 17217, a genome-scale metabolic model of Veillonella montpellierensis DSM 17217. It holds 6 reactions and 4 genes.
The model file names no subsystems; reactions are grouped by the subsystem or pathway that their identifiers have in BiGG, VMH, KEGG or MetaCyc, so a group may be only a fragment of its pathway.

1. Hydroxymethylpyrimidine kinase (CTP) (HMPK2)
   4-Amino-5-hydroxymethyl-2-methylpyrimidine + CTP -> 4-Amino-2-methyl-5-phosphomethylpyrimidine + CDP + H+  (cytosol)
   Genes: WP_028257932.1

2. Hydroxymethylpyrimidine kinase (UTP) (HMPK3)
   4-Amino-5-hydroxymethyl-2-methylpyrimidine + UTP -> 4-Amino-2-methyl-5-phosphomethylpyrimidine + H+ + UDP  (cytosol)
   Genes: WP_028257932.1

3. Hydroxymethylpyrimidine kinase (GTP) (HMPK4)
   4-Amino-5-hydroxymethyl-2-methylpyrimidine + GTP -> 4-Amino-2-methyl-5-phosphomethylpyrimidine + GDP + H+  (cytosol)
   Genes: WP_028257932.1

4. 2C-methyl-D-erythritol 2,4 cyclodiphosphate dehydratase (MECDPDH4)
   2-C-methyl-D-erythritol 2,4-cyclodiphosphate + H+ + Ferredoxin (reduced form 4:2) -> 1-hydroxy-2-methyl-2-(E)-butenyl 4-diphosphate + H2O + Ferredoxin (oxidized form 4:2)  (cytosol)
   Genes: WP_028256908.1

5. 5,10-methylenetetrahydrofolate reductase (FADH2) (MTHFR), EC 1.7.99.5
   FADH2 + H+ + 5,10-Methylenetetrahydrofolate -> 5-Methyltetrahydrofolate + FAD  (cytosol)
   Genes: WP_028257882.1

6. Phosphopantothenate-cysteine ligase (PPNCL), EC 6.3.2.5
   D-4'-Phosphopantothenate + CTP + L-Cysteine -> N-((R)-4-Phosphopantothenoyl)-L-cysteine + CDP + H+ + Phosphate  (cytosol)
   Genes: WP_038113515.1